A KEGG organism pathway
Organism: Listeria monocytogenes CFSAN006122 (Prokaryotes > Bacteria > Bacilli > Listeria)
Genes are placed on KEGG's reference pathway by orthology. The organism may not use every step.

[Interactions and regulation (reference wiring, genes placed by orthology)]
* Orthophosphate is linked to the complex of pstB + pstA + pstC + pstS (relation type not given).
* L-Glutamine is linked to the complex of Y193_11540 [glnQ] + Y193_11545 [glnH] (relation type not given).
* Teichoic acid is linked to the complex of tagH + Y193_10385 [tagG] (relation type not given).
* Hemine is linked to the complex of Y193_02800 [hrtA]/Y193_03855 [hrtA] + Y193_02795 [hrtB]/Y193_03860 [hrtB] (relation type not given).
* Spermidine/Putrescine is linked to the complex of Y193_11760 [potA] + Y193_11755 [potB] + Y193_11750 [potC] + Y193_11745 [potD] (relation type not given).
* Molybdate is linked to the complex of Y193_10545 [modC] + Y193_10540 [modB] + modA (relation type not given).
* L-Cystine is linked to the complex of Y193_04075 [tcyN] + Y193_04070 [tcyM] + Y193_04065 [tcyL] + Y193_04060 [tcyK] (relation type not given).
* Bacitracin is linked to the complex of Y193_04950 [bceA]/Y193_06845 [bceA] + Y193_04945 [bceB]/Y193_06850 [bceB] (relation type not given).
* L-Arginine/L-Lysine/L-Histidine is linked to the complex of Y193_04235 [artQ] + Y193_04230 [artR] (relation type not given).
* Maltose/Maltodextrin is linked to ugpC (relation type not given).
* Betaine/Choline/L-Proline is linked to the complex of Y193_10670 [proV] + Y193_10665 [proW] + Y193_10660 [proX] (relation type not given).
* Betaine/Choline/L-Proline is linked to the complex of Y193_08565 [opuA]/Y193_08600 [opuA] + Y193_08570 [opuBD]/Y193_08580 [opuBD] + Y193_08575 [opuC]/Y193_08595 [opuC] (relation type not given).
* Galactose oligosaccharide/Cyclomaltodextrin/Maltodextrin is linked to the complex of ugpC + Y193_04900 [ganQ]/Y193_14535 [ganQ] + Y193_04895 [ganP]/Y193_14540 [ganP] + Y193_04890 [cycB]/Y193_14545 [cycB] (relation type not given).
* Melibiose/Raffinose/Isomaltotriose is linked to ugpC (relation type not given).
* Mannitol/D-Sorbitol is linked to ugpC (relation type not given).
* D-Methionine is linked to the complex of Y193_03630 [metN]/Y193_14370 [metN] + Y193_03635 [metI]/Y193_14375 [metI] + Y193_03640 [metQ]/Y193_14365 [metQ] (relation type not given).
* Sucrose/Maltose/alpha,alpha-Trehalose is linked to ugpC (relation type not given).
* Aldotetraouronic acid is linked to the complex of Y193_05535 [lplC] + Y193_05530 [lplB] + Y193_05540 [lplA] (relation type not given).
* Oligopeptide is linked to the complex of Y193_04525 [oppF] + Y193_04520 [oppD] + Y193_04515 [oppC] + Y193_04510 [oppB] + Y193_04505 [oppA] (relation type not given).
* Cellobiose is linked to ugpC (relation type not given).
* alpha-1,5-L-Arabinobiose/alpha-1,5-L-Arabinotriose/alpha-1,5-L-Arabinotetraose is linked to ugpC (relation type not given).
* Chitobiose is linked to ugpC (relation type not given).
* Manganese is linked to the complex of Y193_06320 [mntA] + Y193_06325 [mntB] + Y193_06330 [mntC] (relation type not given).
* D-Glucose/D-Mannose is linked to ugpC (relation type not given).
* Adenosine/Inosine/Uridine is linked to the complex of Y193_08765 [bmpA] + Y193_08750 [nupC] + Y193_08760 [nupA] + Y193_08755 [nupB] (relation type not given).
* Zinc cation is linked to the complex of Y193_00430 [znuC]/Y193_08470 [znuC] + Y193_00425 [znuB]/Y193_08475 [znuB] + Y193_00435 [znuA]/Y193_07330 [znuA] (relation type not given).
* Cobalt ion is linked to the complex of Y193_09710 [cbiQ] + Y193_09720 [cbiM] + Y193_09705 [cbiO] + Y193_09715 [cbiN] (relation type not given).
* Nickel is linked to the complex of Y193_09710 [cbiQ] + Y193_09720 [cbiM] + Y193_09705 [cbiO] (relation type not given).
* Biotin is linked to Y193_12745 [bioY] (relation type not given).
* Biotin is linked to the complex of Y193_02435 [ecfT]/Y193_02610 [ecfT] + Y193_02600 [ecfA1] + Y193_12745 [bioY] + Y193_02605 [ecfA2] (relation type not given).

[Genes]
* modA (Y193_10535): molybdate ABC transporter substrate-binding protein [K02020]
* Y193_10540: ABC transporter permease subunit [K02018]
* Y193_10545: ATP-binding cassette domain-containing protein [K02017; EC 7.3.2.5]
* Y193_11745: extracellular solute-binding protein [K11069]
* Y193_11750: ABC transporter permease subunit [K11070]
* Y193_11755: ABC transporter permease [K11071]
* Y193_11760: ATP-binding cassette domain-containing protein [K11072; EC 7.6.2.11]
* Y193_10660: glycine/betaine ABC transporter substrate-binding protein [K02002]
* Y193_10665: ABC transporter permease subunit [K02001]
* Y193_10670: betaine/proline/choline family ABC transporter ATP-binding protein [K02000; EC 7.6.2.9]
* Y193_08575: osmoprotectant ABC transporter substrate-binding protein [K05845]
* Y193_08595: ABC transporter permease subunit [K05845]
* Y193_08570: ABC transporter permease subunit [K05846]
* Y193_08580: ABC transporter permease subunit [K05846]
* Y193_08565: betaine/proline/choline family ABC transporter ATP-binding protein [K05847; EC 7.6.2.9]
* Y193_08600: betaine/proline/choline family ABC transporter ATP-binding protein [K05847; EC 7.6.2.9]
* ugpC (Y193_14405): sn-glycerol-3-phosphate ABC transporter ATP-binding protein UgpC [K10112; EC 7.5.2.-]
* Y193_04890: extracellular solute-binding protein [K15770]
* Y193_14545: extracellular solute-binding protein [K15770]
* Y193_04895: ABC transporter permease subunit [K15771]
* Y193_14540: ABC transporter permease subunit [K15771]
* Y193_04900: ABC transporter permease subunit [K15772]
* Y193_14535: ABC transporter permease subunit [K15772]
* Y193_05540: extracellular solute-binding protein [K17318]
* Y193_05530: ABC transporter permease subunit [K17319]
* Y193_05535: ABC transporter permease subunit [K17320]
* Y193_08765: BMP family ABC transporter substrate-binding protein [K07335]
* Y193_08755: ABC transporter permease [K23535]
* Y193_08750: ABC transporter permease [K23536]
* Y193_08760: ATP-binding cassette domain-containing protein [K23537]
* pstS (Y193_03220): phosphate ABC transporter substrate-binding protein PstS family protein [K02040]
* pstC (Y193_03225): phosphate ABC transporter permease subunit PstC [K02037]
* pstA (Y193_03230): phosphate ABC transporter permease PstA [K02038]
* pstB (Y193_03235): phosphate ABC transporter ATP-binding protein [K02036; EC 7.3.2.1]
* pstB (Y193_03240): phosphate ABC transporter ATP-binding protein [K02036; EC 7.3.2.1]
* Y193_11545: ABC transporter permease subunit [K10036]
* Y193_11540: ATP-binding cassette domain-containing protein [K10038; EC 7.4.2.1]
* Y193_04060: transporter substrate-binding domain-containing protein [K16957]
* Y193_04065: ABC transporter permease subunit [K16958]
* Y193_04070: ABC transporter permease subunit [K16959]
* Y193_04075: ATP-binding cassette domain-containing protein [K16960; EC 7.4.2.1]
* Y193_04235: ABC transporter permease subunit [K17077]
* Y193_04230: ATP-binding cassette domain-containing protein [K23060; EC 7.4.2.1]
* Y193_03640: methionine ABC transporter substrate-binding protein [K02073]
* Y193_14365: metal ABC transporter substrate-binding protein [K02073]
* Y193_03635: ABC transporter permease subunit [K02072]
* Y193_14375: ABC transporter permease subunit [K02072]
* Y193_03630: ATP-binding cassette domain-containing protein [K02071]
* Y193_14370: ATP-binding cassette domain-containing protein [K02071]
* Y193_04505: peptide ABC transporter substrate-binding protein [K15580]
* Y193_04510: ABC transporter permease subunit [K15581]
* Y193_04515: ABC transporter permease subunit [K15582]
* Y193_04520: ATP-binding cassette domain-containing protein [K15583]
* Y193_04525: ATP-binding cassette domain-containing protein [K10823]
* Y193_06330: metal ABC transporter substrate-binding protein [K19975]
* Y193_06325: iron chelate uptake ABC transporter family permease subunit [K19976]
* Y193_06320: ATP-binding cassette domain-containing protein [K19973; EC 7.2.2.5]
* Y193_00435: zinc ABC transporter substrate-binding protein [K09815]
* Y193_07330: adhesin [K09815]
* Y193_00425: zinc ABC transporter permease [K09816]
* Y193_08475: iron chelate uptake ABC transporter family permease subunit [K09816]
* Y193_00430: ATP-binding cassette domain-containing protein [K09817; EC 7.2.2.20]
* Y193_08470: ATP-binding cassette domain-containing protein [K09817; EC 7.2.2.20]
* Y193_09715: energy-coupling factor ABC transporter substrate-binding protein [K02009]
* Y193_09720: energy-coupling factor ABC transporter permease [K02007]
* Y193_09710: energy-coupling factor ABC transporter transmembrane protein [K02008]
* Y193_09705: ATP-binding cassette domain-containing protein [K02006]
* Y193_12745: biotin transporter BioY [K03523]
* Y193_02435: cobalt ABC transporter ATP-binding protein [K16785]
* Y193_02610: cobalt ABC transporter permease [K16785]
* Y193_02600: energy-coupling factor ABC transporter ATP-binding protein [K16786; EC 7.-.-.-]
* Y193_02605: energy-coupling factor ABC transporter ATP-binding protein [K16787; EC 7.-.-.-]
* Y193_10810: ABC transporter permease [K11051]
* Y193_10815: ATP-binding cassette domain-containing protein [K11050]
* Y193_10385: Teichoic acid translocation permease TagG [K09692]
* tagH (Y193_10380): teichoic acids export ABC transporter ATP-binding subunit TagH [K09693; EC 7.5.2.4]
* Y193_02795: FtsX-like permease family protein [K09813]
* Y193_03860: FtsX-like permease family protein [K09813]
* Y193_02800: ATP-binding cassette domain-containing protein [K09814; EC 7.6.2.-]
* Y193_03855: ATP-binding cassette domain-containing protein [K09814; EC 7.6.2.-]
* Y193_04945: FtsX-like permease family protein [K11632]
* Y193_06850: FtsX-like permease family protein [K11632]
* Y193_04950: ATP-binding cassette domain-containing protein [K11631]
* Y193_06845: ATP-binding cassette domain-containing protein [K11631]
* Y193_03185: FtsX-like permease family protein [K09811]
* ftsE (Y193_03180): cell division ATP-binding protein FtsE [K09812]
* Y193_01735: permease [K16919]
* Y193_04290: hypothetical protein [K16919]
* Y193_01730: ATP-binding cassette domain-containing protein [K16921]
* Y193_04285: ATP-binding cassette domain-containing protein [K16921]
* Y193_00640: ATP-binding cassette domain-containing protein [K18889]
* Y193_07450: ATP-binding cassette domain-containing protein [K18889]
* Y193_00645: ATP-binding cassette domain-containing protein [K18890]
* Y193_07455: ATP-binding cassette domain-containing protein [K18890]
* Y193_01860: ATP-binding cassette domain-containing protein [K18104; EC 7.6.2.2]
* Y193_01830: ATP-binding cassette domain-containing protein [K18891]
* Y193_01825: ATP-binding cassette domain-containing protein [K18892]
* Y193_12700: ATP-binding cassette domain-containing protein [K18887]
* Y193_12695: ATP-binding cassette domain-containing protein [K18888]
* cydC (Y193_02010): thiol reductant ABC exporter subunit CydC [K16012]
* cydD (Y193_02005): thiol reductant ABC exporter subunit CydD [K16013]
* abc-f (Y193_11150): ABC-F type ribosomal protection protein [K18231]

Name of this pathway: ABC transporters - Listeria monocytogenes CFSAN006122
KEGG pathway lmv02010
Class: Environmental Information Processing > Membrane transport

The ATP-binding cassette (ABC) transporters form one of the largest known protein families, and are widespread in bacteria, archaea, and eukaryotes. They couple ATP hydrolysis to active transport of a wide variety of substrates such as ions, sugars, lipids, sterols, peptides, proteins, and drugs. The structure of a prokaryotic ABC transporter usually consists of three components; typically two integral membrane proteins each having six transmembrane segments, two peripheral proteins that bind and hydrolyze ATP, and a periplasmic (or lipoprotein) substrate-binding protein. Many of the genes for the three components form operons as in fact observed in many bacterial and archaeal genomes. On the other hand, in a typical eukaryotic ABC transporter, the membrane spanning protein and the ATP-binding protein are fused, forming a multi-domain protein with the membrane-spanning domain (MSD) and the nucleotide-binding domain (NBD).
